# Cardiolipin Biosynthesis CL(i-12:0/i-21:0/i-24:0/i-12:0) (SMP0054282, PW055190)

Organism: Homo sapiens
Category: Disease

## Description
Cardiolipin (CL) is an important component of the inner mitochondrial membrane where it constitutes about 20% of the total lipid composition. It is essential for the optimal function of numerous enzymes that are involved in mitochondrial energy metabolism. (Wikipedia) Cardiolipin biosynthesis occurs mainly in the mitochondria, but there also exists an alternative synthesis route for CDP-diacylglycerol that takes place in the endoplasmic reticulum. This second route may supplement this pathway. All membrane-localized enzymes are coloured dark green in the image. First, dihydroxyacetone phosphate (or glycerone phosphate) from glycolysis is used by the cytosolic enzyme glycerol-3-phosphate dehydrogenase [NAD(+)] to synthesize sn-glycerol 3-phosphate. Second, the mitochondrial outer membrane enzyme glycerol-3-phosphate acyltransferase esterifies an acyl-group to the sn-1 position of sn-glycerol 3-phosphate to form 1-acyl-sn-glycerol 3-phosphate (lysophosphatidic acid or LPA). Third, the enzyme 1-acyl-sn-glycerol-3-phosphate acyltransferase converts LPA into phosphatidic acid (PA or 1,2-diacyl-sn-glycerol 3-phosphate) by esterifying an acyl-group to the sn-2 position of the glycerol backbone. PA is then transferred to the inner mitochondrial membrane to continue cardiolipin synthesis. Fourth, magnesium-dependent phosphatidate cytidylyltransferase catalyzes the conversion of PA into CDP-diacylglycerol. Fifth, CDP-diacylglycerol--glycerol-3-phosphate 3-phosphatidyltransferase synthesizes phosphatidylglycerophosphate (PGP). Sixth, phosphatidylglycerophosphatase and protein-tyrosine phosphatase dephosphorylates PGP to form phosphatidylglycerol (PG). Last, cardiolipin synthase catalyzes the synthesis of cardiolipin by transferring a phosphatidyl group from a second CDP-diacylglycerol to PG. It requires a divalent metal cation cofactor. Newly synthesized cardiolipins undergo remodeling, a process carried out by the enzyme tafazzin. A mutated tafazzin gene disrupts this post-synthetic remodeling and causes Barth syndrome (BTHS), an X-linked human disease (PMID: 16973164). BTHS patients seem to lack acyl specificity and consequently, many potential cardiolipin species can exist (PMID: 16226238).

## Reactions
1. NADH + Dihydroxyacetone phosphate + Hydrogen Ion => NAD + Glycerol 3-phosphate; enzyme: Glycerol-3-phosphate dehydrogenase [NAD(+)], cytoplasmic (GPD1)
2. Isododecanoyl-CoA + Glycerol 3-phosphate => Coenzyme A + LPA(i-12:0/0:0); enzyme: Glycerol-3-phosphate acyltransferase 1, mitochondrial (GPAM)
3. LPA(i-12:0/0:0) + Isoheneicosanoyl-CoA => Coenzyme A + PA(i-12:0/i-21:0); enzyme: 1-acyl-sn-glycerol-3-phosphate acyltransferase epsilon (AGPAT5)
4. Cytidine triphosphate + PA(i-12:0/i-21:0) => CDP-DG(i-12:0/i-21:0) + Pyrophosphate; enzyme: Phosphatidate cytidylyltransferase 2 (CDS2); EC 2.7.7.41
5. CDP-DG(i-12:0/i-21:0) + Glycerol 3-phosphate => Cytidine monophosphate + PGP(i-12:0/i-21:0); enzyme: CDP-diacylglycerol--glycerol-3-phosphate 3-phosphatidyltransferase, mitochondrial (PGS1); EC 2.7.8.5
6. Water + PGP(i-12:0/i-21:0) => Phosphate + PG(i-12:0/i-21:0); enzyme: Phosphatidylglycerophosphatase and protein-tyrosine phosphatase 1 (PTPMT1)
7. CDP-DG(i-24:0/i-12:0) + PG(i-12:0/i-21:0) => Cytidine monophosphate + CL(i-12:0/i-21:0/i-24:0/i-12:0); enzyme: Cardiolipin synthase (CRLS1)

## Linked pathways
Glycolysis via Dihydroxyacetone phosphate

## Proteins
Phosphatidate cytidylyltransferase 2 (CDS2, O95674); Cardiolipin synthase (CRLS1, Q9UJA2); CDP-diacylglycerol--glycerol-3-phosphate 3-phosphatidyltransferase, mitochondrial (PGS1, Q32NB8); Glycerol-3-phosphate acyltransferase 1, mitochondrial (GPAM, Q9HCL2); Glycerol-3-phosphate dehydrogenase [NAD(+)], cytoplasmic (GPD1, P21695); Phosphatidylglycerophosphatase and protein-tyrosine phosphatase 1 (PTPMT1, Q8WUK0); 1-acyl-sn-glycerol-3-phosphate acyltransferase epsilon (AGPAT5, Q9NUQ2)

## Metabolites
CDP-DG(i-12:0/i-21:0); CDP-DG(i-24:0/i-12:0); CL(i-12:0/i-21:0/i-24:0/i-12:0); Coenzyme A; Cytidine monophosphate; Cytidine triphosphate; Dihydroxyacetone phosphate; Glycerol 3-phosphate; Hydrogen Ion; Isododecanoyl-CoA; Isoheneicosanoyl-CoA; LPA(i-12:0/0:0); NAD; NADH; PA(i-12:0/i-21:0); PG(i-12:0/i-21:0); PGP(i-12:0/i-21:0); Phosphate; Pyrophosphate; Water

## References
PMID 16678169, PMID 21173190, PMID 22409430, PMID 18238778, PMID 16460752, PMID 24549054, PMID 7772607, PMID 14702039, PMID 17974005